AGORA2 Salmonella enterica subsp enterica serovar Enteritidis str CDC 2010K 0895: Valine, leucine, and isoleucine metabolism
Organism: Salmonella enterica subsp enterica serovar Enteritidis str CDC 2010K 0895
31 reactions and 33 genes.

reaction | equation | compartment | EC | gene rule | PMID
acyl-CoA dehydrogenase (Isobutiryl-CoA) | 2 isobutyryl-CoA(4-) + O2 -> 2 2-Methylprop-2-enoyl-CoA + 2 H2O | cytosol | 1.3.8.1 | SEEE0895_RS30000 | -
2-Methylpropanoyl-coa[c]:(acceptor) 2,3-oxidoreductase | FAD + isobutyryl-CoA(4-) <-> 2-Methylprop-2-enoyl-CoA + FADH2 | cytosol | 1.3.8.1, 1.3.8.7, 1.3.99.12 | SEEE0895_RS32370 | -
dihydroxy-acid dehydratase (2,3-dihydroxy-3-methylbutanoate) | (R)-2,3-Dihydroxy-3-methylbutanoate -> 3-methyl-2-oxobutanoate + H2O | cytosol | 4.2.1.9 | 885384.3.1925.peg or 885384.3.583.peg | -
3-methyl-2-oxobutanoate synthase | 3-Carboxy-3-hydroxy-4-methylpentanoate + CoA + H+ <-> 3-methyl-2-oxobutanoate + Acetyl-CoA + H2O | cytosol | 2.3.3.13, 4.1.3.12 | 885384.3.422.peg | -
Valine Transaminase | 2-Oxoglutarate + L-valine <-> 3-methyl-2-oxobutanoate + L-glutamate | cytosol | 2.6.1.42, 2.6.1.6 | 885384.3.582_18.peg | -
Valine-pyruvate aminotransferase, reversible | Pyruvate + L-valine <-> 3-methyl-2-oxobutanoate + L-alanine | cytosol | 2.6.1.66 | 885384.3.2073.peg | -
Isoleucine Transaminase | 2-Oxoglutarate + L-isoleucine <-> 3-methyl-2-oxopentanoate + L-glutamate | cytosol | 2.6.1.42 | 885384.3.582_18.peg | -
2-oxoisovalerate dehydrogenase (acylating; 3-methyl-2-oxopentanoate) | 3-methyl-2-oxopentanoate + CoA + NAD+ -> 2-methylbutanoyl-CoA(4-) + CO2 + NADH | cytosol | 1.2.1.25 | - | -
(S)-2-methylbutanoyl-coa[c]:acceptor 2,3-oxidoreductase | 2-methylbutanoyl-CoA(4-) + FAD <-> 2-methylcrotonoyl-CoA(4-) + FADH2 | cytosol | 1.3.8.1, 1.3.8.7, 1.3.99.12 | SEEE0895_RS32370 | -
(S)-2-methylbutanoyl-CoA:oxygen 2,3-oxidoreductase | 2 2-methylbutanoyl-CoA(4-) + O2 -> 2 2-methylcrotonoyl-CoA(4-) + 2 H2O | cytosol | 1.3.8.1 | SEEE0895_RS30000 | -
Leucine Transaminase | 2-Oxoglutarate + L-leucine <-> 4-methyl-2-oxopentanoate + L-glutamate | cytosol | 2.6.1.42, 2.6.1.6, 2.6.1.67 | 885384.3.582_18.peg | -
2-oxoisovalerate dehydrogenase (acylating; 4-methyl-2-oxopentaoate) | 4-methyl-2-oxopentanoate + CoA + NAD+ <-> CO2 + Isovaleryl-CoA + NADH | cytosol | 1.2.1.25 | - | -
3 hydroxyisobutyrate dehydrogenase | 3-hydroxy-2-methylpropanoate + NAD+ -> 2-methyl-3-oxopropanoate + H+ + NADH | cytosol | 1.1.1.31 | SEEE0895_RS27805 or SEEE0895_RS27145 | -
(2R,3S)-3-methylmalate:NAD+ oxidoreductase | D-erythro-3-Methylmalate + NAD+ -> 2-Oxobutanoate + CO2 + NADH | cytosol | - | 885384.3.421.peg | -
(S)-2-Aceto-2-hydroxybutanoate pyruvate-lyase (carboxylating) | 2-Oxobutanoate + Hydroxy ethyl Thiamin diphosphate <-> (S)-2-Aceto-2-hydroxybutanoate + Thiamine diphosphate | cytosol | 2.2.1.6 | 885384.3.3939_6.peg or 885384.3.3940_7.peg or 885384.3.424_6.peg or 885384.3.425_7.peg or 885384.3.580_6.peg or 885384.3.581_7.peg | -
(S)-2-Aceto-2-hydroxybutanoate isomerase | (S)-2-Aceto-2-hydroxybutanoate <-> (R)-3-Hydroxy-3-methyl-2-oxopentanoate | cytosol | 1.1.1.86, 5.4.99.3 | SEEE0895_RS26800 | -
(R)-2,3-Dihydroxy-3-methylpentanoate:NADP+ oxidoreductase | (R)-2,3-Dihydroxy-3-methylpentanoate + NADP+ <-> (R)-3-Hydroxy-3-methyl-2-oxopentanoate + H+ + NADPH | cytosol | 1.1.1.86 | SEEE0895_RS26800 | -
ketol-acid reductoisomerase (2-Acetolactate) | (S)-2-Aceto-2-hydroxybutanoate + H+ + NADPH <-> (R)-2,3-Dihydroxy-3-methylpentanoate + NADP+ | cytosol | 1.1.1.86 | 885384.3.588.peg | -
Dihydroxy-acid dehydratase (2,3-dihydroxy-3-methylpentanoate) | (R)-2,3-Dihydroxy-3-methylpentanoate -> 3-methyl-2-oxopentanoate + H2O | cytosol | 4.2.1.9 | 885384.3.1925.peg or 885384.3.583.peg | -
pyruvatethiamin diphosphate acetaldehydetransferase | H+ + Pyruvate + Thiamine diphosphate -> CO2 + Hydroxy ethyl Thiamin diphosphate | cytosol | 2.2.1.6 | SEEE0895_RS27695 or ((SEEE0895_RS26765 or SEEE0895_RS26035 or SEEE0895_RS42500) and (SEEE0895_RS26760 or SEEE0895_RS42495 or SEEE0895_RS26030)) or SEEE0895_RS26220 | -
2-Acetolactate pyruvate-lyase (carboxylating) | (S)-2-Acetolactate + Thiamine diphosphate <-> Hydroxy ethyl Thiamin diphosphate + Pyruvate | cytosol | 2.2.1.6 | 885384.3.3939_6.peg or 885384.3.3940_7.peg or 885384.3.424_6.peg or 885384.3.425_7.peg or 885384.3.580_6.peg or 885384.3.581_7.peg | -
Lipoamide synthase | S-Acetyldihydrolipoamide + Thiamine diphosphate -> Hydroxy ethyl Thiamin diphosphate + lipoamide | cytosol | 1.2.4.1 | SEEE0895_RS26220 | -
3-isopropylmalate dehydrogenase (EC 1.1.1.85) | 3-Carboxy-2-hydroxy-4-methylpentanoate + NAD+ <-> 3-Carboxy-4-methyl-2-oxopentanoate + H+ + NADH | cytosol | 1.1.1.85 | 885384.3.421.peg | -
2-Oxo-4-methyl-3-carboxypentanoate decarboxylation | 3-Carboxy-4-methyl-2-oxopentanoate + H+ -> 4-methyl-2-oxopentanoate + CO2 | cytosol | 1.1.1.85 | - | -
3-isopropylmalate dehydratase | 3-Carboxy-2-hydroxy-4-methylpentanoate <-> 2-Isopropylmaleate + H2O | cytosol | 4.2.1.33 | 885384.3.1282_15.peg or 885384.3.1283_16.peg or 885384.3.2853_16.peg or 885384.3.2854_15.peg | -
2-isopropylmalate hydratase | 2-Isopropylmaleate + H2O <-> 3-Carboxy-3-hydroxy-4-methylpentanoate | cytosol | 4.2.1.33 | 885384.3.1282_15.peg or 885384.3.1283_16.peg or 885384.3.2853_16.peg or 885384.3.2854_15.peg | -
ketol-acid reductoisomerase (2,3-dihydroxy-3-methylbutanoate) | (R)-2,3-Dihydroxy-3-methylbutanoate + NADP+ <-> (S)-2-Acetolactate + H+ + NADPH | cytosol | 1.1.1.86 | 885384.3.588.peg | -
(S)-2-Acetolactate isomerase | (S)-2-Acetolactate <-> 2-Oxo-3-hydroxyisovalerate | cytosol | 5.4.99.3, 1.1.1.86 | 885384.3.588.peg | -
ketol-acid reductoisomerase (2,3-dihydroxy-3-methylbutanoate) | (R)-2,3-Dihydroxy-3-methylbutanoate + NADP+ <-> 2-Oxo-3-hydroxyisovalerate + H+ + NADPH | cytosol | 1.1.1.86 | 885384.3.588.peg | -
2-Methylacetyl-CoA thiolase | 2-methylacetoacetyl-CoA(4-) + CoA -> Acetyl-CoA + Propanoyl-CoA | cytosol | 2.3.1.16 | SEEE0895_RS27800 or SEEE0895_RS27140 | -
methylmalonate-semialdehyde dehydrogenase (propanol) | CoA + NAD+ + Propanal -> H+ + NADH + Propanoyl-CoA | cytosol | 1.2.1.27 | SEEE0895_RS38820 | -